One subsystem of AGORA2 Bacteroides fragilis NCTC 9343, a genome-scale metabolic model of Bacteroides fragilis NCTC 9343, version 2.01: 4 reactions and 3 genes.

1. Adenine Phosphoribosyltransferase, EC 2.4.2.7, 2.4.2.8
   Adenine + 5-Phospho-alpha-D-ribose 1-diphosphate -> AMP + Diphosphate  (cytosol)
   Genes: 6666666.58860.peg.111
   Rhea 16612; KEGG R00190; MetaNetX MNXR95482

2. Guanine Phosphoribosyltransferase, EC 2.4.2.22, 2.4.2.7, 2.4.2.8
   Guanine + 5-Phospho-alpha-D-ribose 1-diphosphate -> GMP + Diphosphate  (cytosol)
   Genes: 6666666.58860.peg.1039
   Rhea 25427; KEGG R01229; MetaNetX MNXR100409

3. Hypoxanthine Phosphoribosyltransferase (Hypoxanthine), EC 2.4.2.8
   Hypoxanthine + 5-Phospho-alpha-D-ribose 1-diphosphate -> IMP + Diphosphate  (cytosol)
   Genes: 6666666.58860.peg.1039
   Rhea 17976; KEGG R01132; MetaNetX MNXR100752

4. uracil phosphoribosyltransferase, EC 2.4.2.9
   5-Phospho-alpha-D-ribose 1-diphosphate + uracil -> Diphosphate + UMP  (cytosol)
   Genes: 6666666.58860.peg.4464
   KEGG R00966; MetaNetX MNXR105142

Subsystem: Nucleotide salvage pathway